Model Exported from COBRA Toolbox (emilpaulitz/PCM): C5-Branched dibasic acid metabolism
Organism: an organism or community that the file does not name
6 reactions and 3 genes.

1. pyruvate:pyruvate acetaldehydetransferase (decarboxylating); (R00226), EC 2.2.1.6
   2 Pyruvate + H+, proton => 2-Acetolactate + CO2, carbon dioxide  (chloroplast)
   Genes: ATTsu_0_3G44400

2. (2R,3S)-3-methylmalate:NAD+ oxidoreductase (R00994)
   Nicotinamide adenine dinucleotide - reduced + 2 H+, proton + 2-Oxobutanoate + CO2, carbon dioxide => D-erythro-3-Methylmalate + Nicotinamide adenine dinucleotide  (chloroplast)
   Genes: ATTsu_0_1G72710

3. (2R,3S)-3-methylmalate:NAD+ oxidoreductase (reversible) (R00994_REV)
   D-erythro-3-Methylmalate + Nicotinamide adenine dinucleotide => Nicotinamide adenine dinucleotide - reduced + 2 H+, proton + 2-Oxobutanoate + CO2, carbon dioxide  (chloroplast)
   Genes: ATTsu_0_1G72710

4. rxn05109 (R07399)
   H2O, water + Pyruvate + [FA0705] CoA 2:0 [Acetyl coenzyme A] + H+, proton => (R)-2-Methylmalate + Coenzyme A  (chloroplast)
   Note: Evidence and GPR from Uniprot or BRENDA

5. (R)-2-methylmalate hydro-lyase (2-methylmaleate-forming) (R03896)
   (R)-2-Methylmalate => H2O, water + 2-Methylmaleate  (chloroplast)
   Genes: ATTsu_0_4G20580
   Note: Evidence and GPR from Uniprot or BRENDA

6. 2-methylmaleate hydratase; (R03898)
   H2O, water + 2-Methylmaleate => D-erythro-3-Methylmalate  (chloroplast)
   Genes: ATTsu_0_4G20580
   Note: Evidence and GPR from Uniprot or BRENDA

Genes: ATTsu_0_3G44400, ATTsu_0_1G72710, ATTsu_0_4G20580